MetaCyc:2-carboxy-1,4-naphthoquinol biosynthesis in Arabidopsis thaliana
Subsystem of Model Exported from COBRA Toolbox (emilpaulitz/PCM), a genome-scale metabolic model of Arabidopsis thaliana. It holds 7 reactions and 6 genes.

1. chorismate hydroxymutase (R01717), EC 5.4.4.2
   2 H+, proton + Chorismate <=> Isochorismate  (chloroplast)
   Genes: ICS2 or EDS16
   Rhea 18985, 18986; KEGG R01717; MetaNetX MNXR100784

2. 2-succinyl-5-enolpyruvyl-6-hydroxy-3-cyclohexene-1-carboxylate synthase (R08165), EC 2.2.1.9
   alpha-Ketoglutarate, 2-Oxoglutarate + 2 H+, proton + Isochorismate => CO2, carbon dioxide + 2-Succinyl-5-enolpyruvyl-6-hydroxy-3-cyclohexene-1-carboxylate  (chloroplast)
   Genes: At1g68890/At1g68900
   Rhea 25593, 25594; KEGG R08165; MetaNetX MNXR146404
   Note: Imported from aragem model, gpr from Uniprot

3. 2-succinyl-6-hydroxy-2,4-cyclohexadiene-1-carboxylate synthase (R08166), EC 4.2.99.20
   2-Succinyl-5-enolpyruvyl-6-hydroxy-3-cyclohexene-1-carboxylate => Pyruvate + H+, proton + (1R,6R)-6-Hydroxy-2-succinylcyclohexa-2,4-diene-1-carboxylate  (chloroplast)
   Genes: At1g68890/At1g68900
   Rhea 25597, 25598; KEGG R08166; MetaNetX MNXR150168
   Note: Imported from aragem model, gpr from Uniprot

4. O-succinylbenzoate:CoA ligase (AMP-forming) (R04030), EC 6.2.1.26
   Adenosine 5-triphosphate + CoA + 3 H+, proton + 2-Succinylbenzoate => Diphosphate, Pyrophosphate + Adenosine 5-monophosphate + 2-Succinylbenzoyl-CoA  (chloroplast)
   Genes: AAE14
   Rhea 17009, 17010; KEGG R04030; MetaNetX MNXR146487
   Note: Imported from aragem model, gpr from Uniprot

5. 4-(2-carboxyphenyl)-4-oxobutanoyl-CoA dehydratase (cyclizing) (R07263), EC 4.1.3.36
   2-Succinylbenzoyl-CoA => H2O, water + 1,4-Dihydroxy-2-naphthoyl-CoA  (chloroplast)
   Genes: GRMZM2G060156_T01.CDS or GRMZM2G060156_T02.CDS
   Rhea 26562, 26563; KEGG R07263; MetaNetX MNXR110946
   Note: Evidence and GPR from Uniprot or BRENDA

6. 1,4-dihydroxy-2-naphthoyl-CoA hydrolase (R07262), EC 3.1.2.28
   H2O, water + 1,4-Dihydroxy-2-naphthoyl-CoA <=> CoA + 4 H+, proton + 1,4-Dihydroxy-2-naphthoate  (chloroplast)
   Genes: unknown gene
   Rhea 26309, 26310; KEGG R07262; MetaNetX MNXR159798

7. (1R,6R)-6-hydroxy-2-succinylcyclohexa-2,4-diene-1-carboxylate hydrolyase (2-succinylbenzoate-forming) (R04031), EC 4.2.1.113
   (1R,6R)-6-Hydroxy-2-succinylcyclohexa-2,4-diene-1-carboxylate => H2O, water + 2-Succinylbenzoate  (chloroplast)
   Genes: At1g68890/At1g68900
   Rhea 10196, 10197; KEGG R04031; MetaNetX MNXR148517
   Note: Imported from aragem model, gpr from Uniprot